Model Exported from COBRA Toolbox (hongzhonglu/yeast_GEM_multi_omics_analysis): N-glycan biosynthesis
Organism: Saccharomyces cerevisiae S288C
11 reactions and 21 genes.

reaction | equation | compartment | EC | gene rule | PMID
r_0192: alpha 1,2-mannosyltransferase | beta-D-mannosyldiacetylchitobiosyldiphosphodolichol + GDP-alpha-D-mannose + H+ => alpha-D-mannosyl-beta-D-mannosyldiacetylchitobiosyldiphosphodolichol + GDP | cytoplasm | - | KTR4 [YBR199W] or KTR3 [YBR205W] or KRE2 [YDR483W] or YUR1 [YJL139C] or KTR2 [YKR061W] or KTR5 [YNL029C] or KTR1 [YOR099W] or KTR6 [YPL053C] | -
r_0228: beta-1,4 mannosyltransferase | GDP-alpha-D-mannose + N,N'-diacetylchitobiosyldiphosphodolichol => beta-D-mannosyldiacetylchitobiosyldiphosphodolichol + GDP + H+ | cytoplasm | - | ALG1 [YBR110W] | -
r_0361: dolichyl-phosphate D-mannosyltransferase | dolichyl phosphate + GDP-alpha-D-mannose => dolichyl D-mannosyl phosphate + GDP + H+ | cytoplasm | - | DPM1 [YPR183W] | -
r_0362: dolichyl-phosphate-mannose--protein mannosyltransferase | dolichyl D-mannosyl phosphate => dolichyl phosphate + mannan | cytoplasm | - | (PMT2 [YAL023C] and PMT1 [YDL095W]) or PMT5 [YDL093W] or PMT4 [YJR143C] or PMT3 [YOR321W] | -
r_4316: Dol-P-Man:Man(7)GlcNAc(2)-PP-Dol alpha-1,6-mannosyltransferase (EC 2.4.1.260) (Asparagine-linked glycosylation protein 12) (Dolichyl-P-Man:Man(7)GlcNAc(2)-PP-dolichyl-alpha-1,6-mannosyltransferase) (Extracellular mutant protein 39) (Mannosyltransferase ALG12) | dolichyl D-mannosyl phosphate + G10596 <=> dolichyl phosphate + G10597 | cytoplasm | - | ALG12 [YNR030W] | -
r_4321: dolichyl beta-D-glucosyl phosphate:D-Glc-alpha-(1->3)-D-Man-alpha-(1->2)-D-Man-alpha-(1->2)-D-Man-alpha-(1->3)-[D-Man-alpha-(1->2)-D-Man-alpha-(1->3)-[D-Man-alpha-(1->2)-D-Man-alpha-(1->6)]-D-Man-alpha-(1->6)]-D-Man-beta-(1->4)-D-GlcNAc-beta-(1->4)-D-GlcNAc-diphosphodolichol alpha-1,3-glucosyltransferase | H+ + Dolichyl beta-D-glucosyl phosphate + G10598 <=> dolichyl phosphate + G10599 | cytoplasm | - | ALG8 [YOR067C] | -
r_4328: UDPglucose:dolichyl-phosphate beta-D-glucosyltransferase | dolichyl phosphate + UDP-D-glucose <=> 2 H+ + UDP + Dolichyl beta-D-glucosyl phosphate | cytoplasm | - | ALG5 [YPL227C] | -
r_4241: Mannosyl-oligosaccharide glucosidase (EC 3.2.1.106) (Processing A-glucosidase I) (Glucosidase I) | H2O + G00009 <=> G00171 + D-glucose | cytoplasm | - | CWH41 [YGL027C] | -
r_4165: Glucosidase 2 subunit alpha (EC 3.2.1.84) (Alpha-glucosidase II subunit alpha) (Glucosidase II subunit alpha) (Reversal of TOR2 lethality protein 2) | H2O + G00171 <=> D-glucose + G00010 | cytoplasm | - | ROT2 [YBR229C] | -
r_4166: Glucosidase 2 subunit alpha (EC 3.2.1.84) (Alpha-glucosidase II subunit alpha) (Glucosidase II subunit alpha) (Reversal of TOR2 lethality protein 2) | H2O + G00010 <=> D-glucose + G00011 | cytoplasm | - | ROT2 [YBR229C] | -
r_4242: Initiation-specific alpha-1,6-mannosyltransferase (EC 2.4.1.232) (Outer chain elongation protein 1) | GDP-alpha-D-mannose + G10694 <=> H+ + GDP + G01813 | cytoplasm | - | OCH1 [YGL038C] | -